glycolysis IV (plant cytosol) in an organism or community that the file does not name
Subsystem of B_wexlerae (DriesClose/Validation-PaRMMoSaHN), a genome-scale metabolic model of an organism or community that the file does not name. It holds 36 reactions and 14 genes.

- 2-Phospho-D-glycerate <=> H2O + Phosphoenolpyruvate in the cytosol. 2-phospho-D-glycerate hydro-lyase (phosphoenolpyruvate-forming) (EC 4.2.1.11), encoded by KMAKEL_01770 or KMAKEL_20325.
- H+ + ADP + Phosphoenolpyruvate => Pyruvate + ATP in the cytosol. ATP:pyruvate 2-O-phosphotransferase (EC 2.7.1.40), encoded by KMAKEL_13510.
- H+ + Phosphoenolpyruvate + GDP => Pyruvate + GTP in the cytosol. GTP:pyruvate 2-O-phosphotransferase (EC 2.7.1.40), encoded by KMAKEL_13510.
- H+ + Phosphoenolpyruvate + CDP => Pyruvate + CTP in the cytosol. CTP:pyruvate 2-O-phosphotransferase (EC 2.7.1.40), encoded by KMAKEL_13510.
- CTP + D-fructose-6-phosphate => H+ + CDP + D-fructose-1,6-bisphosphate in the cytosol. CTP:D-fructose-6-phosphate 1-phosphotransferase (EC 2.7.1.11), encoded by KMAKEL_06365 or KMAKEL_07600.
- D-fructose-1,6-bisphosphate <=> Glycerone-phosphate + Glyceraldehyde3-phosphate in the cytosol. D-fructose-1,6-bisphosphate D-glyceraldehyde-3-phosphate-lyase (glycerone-phosphate-forming) (EC 4.1.2.13, 4.1.2.7), encoded by KMAKEL_03410.
- Glyceraldehyde3-phosphate <=> Glycerone-phosphate in the cytosol. D-glyceraldehyde-3-phosphate aldose-ketose-isomerase (EC 5.3.1.1), encoded by KMAKEL_15715.
- Sedoheptulose 1,7-bisphosphate <=> Glycerone-phosphate + D-Erythrose4-phosphate in the cytosol. Sedoheptulose 1,7-bisphosphate D-glyceraldehyde-3-phosphate-lyase (EC 4.1.2.13, 4.1.2.7), encoded by KMAKEL_03410.
- D-fructose-1-phosphate <=> Glycerone-phosphate + D-Glyceraldehyde in the cytosol. D-Fructose 1-phosphate D-glyceraldehyde-3-phosphate-lyase (EC 4.1.2.13, 4.1.2.7), encoded by KMAKEL_03410.
- 1,6-di-O-phosphonato-beta-D-fructofuranose <=> Glycerone-phosphate + Glyceraldehyde3-phosphate in the cytosol. beta-D-fructose-1,6-bisphosphate D-glyceraldehyde-3-phosphate-lyase (glycerone-phosphate-forming) (EC 4.1.2.13, 4.1.2.7), encoded by KMAKEL_03410.
- Phosphate + NAD + Glyceraldehyde3-phosphate <=> H+ + NADH + 1,3-Bisphospho-D-glycerate in the cytosol. D-Glyceraldehyde-3-phosphate:NAD+ oxidoreductase(phosphorylating) (EC 1.2.1.12), encoded by KMAKEL_15705.
- ATP + 3-Phosphoglycerate <=> ADP + 1,3-Bisphospho-D-glycerate in the cytosol. ATP:3-phospho-D-glycerate 1-phosphotransferase (EC 2.7.2.3), encoded by KMAKEL_15710.
- CTP + Sedoheptulose7-phosphate => H+ + CDP + Sedoheptulose 1,7-bisphosphate in the cytosol. CTP:Sedoheptulose 7-phosphate 1-phosphotransferase (EC 2.7.1.11), encoded by KMAKEL_06365 or KMAKEL_07600.
- CTP + D-Tagatose 6-phosphate => H+ + CDP + D-Tagatose 1,6-biphosphate in the cytosol. CTP:D-Tagatose 6-phosphate 1-phosphotransferase (EC 2.7.1.11), encoded by KMAKEL_06365 or KMAKEL_07600.
- CTP + 6-O-phosphonato-beta-D-fructofuranose => H+ + CDP + 1,6-di-O-phosphonato-beta-D-fructofuranose in the cytosol. CTP:D-fructose-6-phosphate 1-phosphotransferase (EC 2.7.1.11), encoded by KMAKEL_06365 or KMAKEL_07600.
- H+ + UDP + Phosphoenolpyruvate => Pyruvate + UTP in the cytosol. UTP:pyruvate 2-O-phosphotransferase (EC 2.7.1.40), encoded by KMAKEL_13510.
- UTP + D-fructose-6-phosphate => H+ + UDP + D-fructose-1,6-bisphosphate in the cytosol. UTP:D-fructose-6-phosphate 1-phosphotransferase (EC 2.7.1.11), encoded by KMAKEL_06365 or KMAKEL_07600.
- UTP + Sedoheptulose7-phosphate => H+ + UDP + Sedoheptulose 1,7-bisphosphate in the cytosol. UTP:Sedoheptulose 7-phosphate 1-phosphotransferase (EC 2.7.1.11), encoded by KMAKEL_06365 or KMAKEL_07600.
- UTP + D-Tagatose 6-phosphate => H+ + UDP + D-Tagatose 1,6-biphosphate in the cytosol. UTP:D-Tagatose 6-phosphate 1-phosphotransferase (EC 2.7.1.11), encoded by KMAKEL_06365 or KMAKEL_07600.
- UTP + 6-O-phosphonato-beta-D-fructofuranose => H+ + UDP + 1,6-di-O-phosphonato-beta-D-fructofuranose in the cytosol. UTP:D-fructose-6-phosphate 1-phosphotransferase (EC 2.7.1.11), encoded by KMAKEL_06365 or KMAKEL_07600.
- H+ + Phosphoenolpyruvate + IDP => Pyruvate + ITP in the cytosol. ITP:pyruvate 2-O-phosphotransferase (EC 2.7.1.40), encoded by KMAKEL_13510.
- ITP + D-fructose-6-phosphate => H+ + IDP + D-fructose-1,6-bisphosphate in the cytosol. ITP:D-fructose-6-phosphate 1-phosphotransferase (EC 2.7.1.11), encoded by KMAKEL_06365 or KMAKEL_07600.
- ITP + Sedoheptulose7-phosphate => H+ + IDP + Sedoheptulose 1,7-bisphosphate in the cytosol. ITP:Sedoheptulose 7-phosphate 1-phosphotransferase (EC 2.7.1.11), encoded by KMAKEL_06365 or KMAKEL_07600.
- ITP + D-Tagatose 6-phosphate => H+ + IDP + D-Tagatose 1,6-biphosphate in the cytosol. ITP:D-Tagatose 6-phosphate 1-phosphotransferase (EC 2.7.1.11), encoded by KMAKEL_06365 or KMAKEL_07600.
- ITP + 6-O-phosphonato-beta-D-fructofuranose => H+ + IDP + 1,6-di-O-phosphonato-beta-D-fructofuranose in the cytosol. ITP:D-fructose-6-phosphate 1-phosphotransferase (EC 2.7.1.11), encoded by KMAKEL_06365 or KMAKEL_07600.
- H+ + Phosphoenolpyruvate + dADP => Pyruvate + dATP in the cytosol. dATP:pyruvate 2-O-phosphotransferase (EC 2.7.1.40), encoded by KMAKEL_13510.
- H+ + Phosphoenolpyruvate + dGDP => Pyruvate + dGTP in the cytosol. dGTP:pyruvate 2-O-phosphotransferase (EC 2.7.1.40), encoded by KMAKEL_13510.
- H+ + Phosphoenolpyruvate + NDP => Pyruvate + NTP in the cytosol. NTP:pyruvate O2-phosphotransferase (EC 2.7.1.40), encoded by KMAKEL_13510.
- ATP + D-fructose-6-phosphate => H+ + ADP + D-fructose-1,6-bisphosphate in the cytosol. ATP:D-fructose-6-phosphate 1-phosphotransferase (EC 2.7.1.11), encoded by KMAKEL_06365 or KMAKEL_07600.
- PPi + D-fructose-6-phosphate => Phosphate + H+ + D-fructose-1,6-bisphosphate in the cytosol. diphosphate:D-fructose-6-phosphate 1-phosphotransferase (EC 2.7.1.90), encoded by KMAKEL_03640 or KMAKEL_08460 or KMAKEL_18190.
- 2-Phospho-D-glycerate <=> 3-Phosphoglycerate in the cytosol. 2-Phospho-D-glycerate 2,3-phosphomutase (EC 5.4.2.12), encoded by KMAKEL_15750.
- ATP + Sedoheptulose7-phosphate => H+ + ADP + Sedoheptulose 1,7-bisphosphate in the cytosol. ATP:Sedoheptulose 7-phosphate 1-phosphotransferase (EC 2.7.1.11), encoded by KMAKEL_06365 or KMAKEL_07600.
- ATP + D-Tagatose 6-phosphate => H+ + ADP + D-Tagatose 1,6-biphosphate in the cytosol. ATP:D-tagatose-6-phosphate 1-phosphotransferase (EC 2.7.1.11), encoded by KMAKEL_06365 or KMAKEL_07600 or KMAKEL_17860.
- 3-Phospho-D-erythronate <=> H2O + Phosphoenol-4-deoxy-3-tetrulosonate in the cytosol. 3-Phospho-D-erythronate hydro-lyase (EC 4.2.1.11), encoded by KMAKEL_01770 or KMAKEL_20325.
- PPi + 6-O-phosphonato-beta-D-fructofuranose => Phosphate + H+ + 1,6-di-O-phosphonato-beta-D-fructofuranose in the cytosol. diphosphate:beta-D-fructose-6-phosphate 1-phosphotransferase (EC 2.7.1.90), encoded by KMAKEL_03640 or KMAKEL_08460 or KMAKEL_18190.
- ATP + 6-O-phosphonato-beta-D-fructofuranose => H+ + ADP + 1,6-di-O-phosphonato-beta-D-fructofuranose in the cytosol. ATP:D-fructose-6-phosphate 1-phosphotransferase (EC 2.7.1.11), encoded by KMAKEL_06365 or KMAKEL_07600.